GCF_022693425.1 (pascalaldo/bigg_models_data): Phosphonate and phosphate metabolism
Organism: an organism or community that the file does not name
3 reactions and 4 genes.
The model file names no subsystems; reactions are grouped by the subsystem or pathway that their identifiers have in BiGG, VMH, KEGG or MetaCyc, so a group may be only a fragment of its pathway.

1. PHHL2
   Phosphonoacetaldehyde + H2O + H+ + NAD+ -> NADH + Phosphonoacetate  (cytosol)
   Genes: CLOINNGCF_022693425_01480

2. PHHL
   H2O + Phosphonoacetate <-> Acetate + 3 H+ + Phosphate  (cytosol)

3. PHNO
   H2O + NAD+ + Phosphonate <-> 3 H+ + NADH + Phosphate  (cytosol)
   Genes: CLOINNGCF_022693425_18495 or CLOINNGCF_022693425_18505 or CLOINNGCF_022693425_18510

Genes: CLOINNGCF_022693425_01480, CLOINNGCF_022693425_18495, CLOINNGCF_022693425_18505, CLOINNGCF_022693425_18510